# Cardiolipin Biosynthesis CL(i-12:0/a-17:0/i-12:0/i-17:0) (SMP0050210, PW051118)

Organism: Homo sapiens
Category: Disease

## Summary
Cardiolipin (CL) is an important component of the inner mitochondrial membrane where it constitutes about 20% of the total lipid composition. It is essential for the optimal function of numerous enzymes that are involved in mitochondrial energy metabolism. (Wikipedia) Cardiolipin biosynthesis occurs mainly in the mitochondria, but there also exists an alternative synthesis route for CDP-diacylglycerol that takes place in the endoplasmic reticulum. This second route may supplement this pathway. All membrane-localized enzymes are coloured dark green in the image. First, dihydroxyacetone phosphate (or glycerone phosphate) from glycolysis is used by the cytosolic enzyme glycerol-3-phosphate dehydrogenase [NAD(+)] to synthesize sn-glycerol 3-phosphate. Second, the mitochondrial outer membrane enzyme glycerol-3-phosphate acyltransferase esterifies an acyl-group to the sn-1 position of sn-glycerol 3-phosphate to form 1-acyl-sn-glycerol 3-phosphate (lysophosphatidic acid or LPA). Third, the enzyme 1-acyl-sn-glycerol-3-phosphate acyltransferase converts LPA into phosphatidic acid (PA or 1,2-diacyl-sn-glycerol 3-phosphate) by esterifying an acyl-group to the sn-2 position of the glycerol backbone. PA is then transferred to the inner mitochondrial membrane to continue cardiolipin synthesis. Fourth, magnesium-dependent phosphatidate cytidylyltransferase catalyzes the conversion of PA into CDP-diacylglycerol. Fifth, CDP-diacylglycerol--glycerol-3-phosphate 3-phosphatidyltransferase synthesizes phosphatidylglycerophosphate (PGP). Sixth, phosphatidylglycerophosphatase and protein-tyrosine phosphatase dephosphorylates PGP to form phosphatidylglycerol (PG). Last, cardiolipin synthase catalyzes the synthesis of cardiolipin by transferring a phosphatidyl group from a second CDP-diacylglycerol to PG. It requires a divalent metal cation cofactor. Newly synthesized cardiolipins undergo remodeling, a process carried out by the enzyme tafazzin. A mutated tafazzin gene disrupts this post-synthetic remodeling and causes Barth syndrome (BTHS), an X-linked human disease (PMID: 16973164). BTHS patients seem to lack acyl specificity and consequently, many potential cardiolipin species can exist (PMID: 16226238).

## Proteins
Phosphatidate cytidylyltransferase 2 (CDS2, O95674); Cardiolipin synthase (CRLS1, Q9UJA2); CDP-diacylglycerol--glycerol-3-phosphate 3-phosphatidyltransferase, mitochondrial (PGS1, Q32NB8); Glycerol-3-phosphate acyltransferase 1, mitochondrial (GPAM, Q9HCL2); Glycerol-3-phosphate dehydrogenase [NAD(+)], cytoplasmic (GPD1, P21695); Phosphatidylglycerophosphatase and protein-tyrosine phosphatase 1 (PTPMT1, Q8WUK0); 1-acyl-sn-glycerol-3-phosphate acyltransferase epsilon (AGPAT5, Q9NUQ2)

## Metabolites
Anteisoheptadecanoyl-CoA; CDP-DG(i-12:0/a-17:0); CDP-DG(i-12:0/i-17:0); CL(i-12:0/a-17:0/i-12:0/i-17:0); Coenzyme A; Cytidine monophosphate; Cytidine triphosphate; Dihydroxyacetone phosphate; Glycerol 3-phosphate; Hydrogen Ion; Isododecanoyl-CoA; LPA(i-12:0/0:0); NAD; NADH; PA(i-12:0/a-17:0); PG(i-12:0/a-17:0); PGP(i-12:0/a-17:0); Phosphate; Pyrophosphate; Water

## Steps
1. NADH + Dihydroxyacetone phosphate + Hydrogen Ion => NAD + Glycerol 3-phosphate; enzyme: Glycerol-3-phosphate dehydrogenase [NAD(+)], cytoplasmic (GPD1)
2. Isododecanoyl-CoA + Glycerol 3-phosphate => Coenzyme A + LPA(i-12:0/0:0); enzyme: Glycerol-3-phosphate acyltransferase 1, mitochondrial (GPAM)
3. LPA(i-12:0/0:0) + Anteisoheptadecanoyl-CoA => Coenzyme A + PA(i-12:0/a-17:0); enzyme: 1-acyl-sn-glycerol-3-phosphate acyltransferase epsilon (AGPAT5)
4. Cytidine triphosphate + PA(i-12:0/a-17:0) => CDP-DG(i-12:0/a-17:0) + Pyrophosphate; enzyme: Phosphatidate cytidylyltransferase 2 (CDS2); EC 2.7.7.41
5. CDP-DG(i-12:0/a-17:0) + Glycerol 3-phosphate => Cytidine monophosphate + PGP(i-12:0/a-17:0); enzyme: CDP-diacylglycerol--glycerol-3-phosphate 3-phosphatidyltransferase, mitochondrial (PGS1); EC 2.7.8.5
6. Water + PGP(i-12:0/a-17:0) => Phosphate + PG(i-12:0/a-17:0); enzyme: Phosphatidylglycerophosphatase and protein-tyrosine phosphatase 1 (PTPMT1)
7. CDP-DG(i-12:0/i-17:0) + PG(i-12:0/a-17:0) => Cytidine monophosphate + CL(i-12:0/a-17:0/i-12:0/i-17:0); enzyme: Cardiolipin synthase (CRLS1)

## Linked pathways
Glycolysis via Dihydroxyacetone phosphate

## References
PMID 16678169, PMID 21173190, PMID 22409430, PMID 18238778, PMID 16460752, PMID 24549054, PMID 7772607, PMID 14702039, PMID 17974005